Generated by homology with MetaCyc database (JunGeng/Microbiota-D3), a genome-scale metabolic model of Eubacterium ventriosum ATCC 27560: subsystems with one or two reactions (part 3 of 4)

L-ornithine biosynthesis I
1. acetylornithine aminotransferase;acetylornithine transaminase;N-acetylornithine aminotransferase, EC 2.6.1.11
   2-oxoglutarate + N-acetyl-L-ornithine ⇌ N-acetyl-L-glutamate 5-semialdehyde + L-glutamate  (system)
   Genes: NQ558_RS11605

L-homocysteine biosynthesis
1. O-acetylhomoserine sulfhydrylase, EC 2.5.1.49
   O-acetyl-L-homoserine + hydrogen sulfide ⇌ acetate + L-homocysteine + H+  (system)
   Genes: NQ558_RS06535 or NQ558_RS07510

(R)- and (S)-3-hydroxybutanoate biosynthesis (engineered)
1. acetyl-CoA C-acetyltransferase;acetoacetyl-CoA thiolase;acetyl-CoA acetyltransferase;acetoacetyl-CoA beta-ketothiolase, EC 2.3.1.9
   2 acetyl-CoA ⇌ acetoacetyl-CoA + CoA  (system)
   Genes: NQ558_RS06885
2. (S)-3-hydroxybutyryl-CoA dehydrogenase;hydroxybutyryl-coA dehydrogenase;(S)-3-hydroxybutanoyl-CoA dehydrogeanse, EC 1.1.1.35
   NAD+ + (S)-3-hydroxybutanoyl-CoA ⇌ acetoacetyl-CoA + NADH + H+  (system)
   Genes: NQ558_RS06895

2-methylpropene degradation
1. acetyl-CoA C-acetyltransferase;acetoacetyl-CoA thiolase;acetyl-CoA acetyltransferase;acetoacetyl-CoA beta-ketothiolase, EC 2.3.1.9
   2 acetyl-CoA ⇌ acetoacetyl-CoA + CoA  (system)
   Genes: NQ558_RS06885
2. (S)-3-hydroxybutyryl-CoA dehydrogenase;hydroxybutyryl-coA dehydrogenase;(S)-3-hydroxybutanoyl-CoA dehydrogeanse, EC 1.1.1.35
   NAD+ + (S)-3-hydroxybutanoyl-CoA ⇌ acetoacetyl-CoA + NADH + H+  (system)
   Genes: NQ558_RS06895

acetoacetate degradation (to acetyl CoA)
1. acetyl-CoA C-acetyltransferase;acetoacetyl-CoA thiolase;acetyl-CoA acetyltransferase;acetoacetyl-CoA beta-ketothiolase, EC 2.3.1.9
   2 acetyl-CoA ⇌ acetoacetyl-CoA + CoA  (system)
   Genes: NQ558_RS06885

acetyl-CoA fermentation to butanoate II
1. acetyl-CoA C-acetyltransferase;acetoacetyl-CoA thiolase;acetyl-CoA acetyltransferase;acetoacetyl-CoA beta-ketothiolase, EC 2.3.1.9
   2 acetyl-CoA ⇌ acetoacetyl-CoA + CoA  (system)
   Genes: NQ558_RS06885
2. butyryl-CoA dehydrogenase;butanoyl-CoA dehydrogenase, EC 1.3.8.1
   butanoyl-CoA + ETF-Oxidized + H+ ⇌ crotonyl-CoA + ETF-Reduced  (system)
   Genes: NQ558_RS06900
   Evidence: PMID 13130521, 13319294, 13130522, 7601336

ethylmalonyl-CoA pathway
1. acetyl-CoA C-acetyltransferase;acetoacetyl-CoA thiolase;acetyl-CoA acetyltransferase;acetoacetyl-CoA beta-ketothiolase, EC 2.3.1.9
   2 acetyl-CoA ⇌ acetoacetyl-CoA + CoA  (system)
   Genes: NQ558_RS06885

isoprene biosynthesis II (engineered)
1. acetyl-CoA C-acetyltransferase;acetoacetyl-CoA thiolase;acetyl-CoA acetyltransferase;acetoacetyl-CoA beta-ketothiolase, EC 2.3.1.9
   2 acetyl-CoA ⇌ acetoacetyl-CoA + CoA  (system)
   Genes: NQ558_RS06885

isopropanol biosynthesis (engineered)
1. pyruvate synthase;pyruvate:ferredoxin oxidoreductase;pyruvate ferredoxin oxidoreductase;pyruvate-ferredoxin oxidoreductase, EC 1.2.7.1
   CoA + 2 Oxidized-ferredoxins + pyruvate ⇌ acetyl-CoA + CO2 + H+ + 2 Reduced-ferredoxins  (system)
   Genes: porA or NQ558_RS06010 or NQ558_RS05995
2. acetyl-CoA C-acetyltransferase;acetoacetyl-CoA thiolase;acetyl-CoA acetyltransferase;acetoacetyl-CoA beta-ketothiolase, EC 2.3.1.9
   2 acetyl-CoA ⇌ acetoacetyl-CoA + CoA  (system)
   Genes: NQ558_RS06885

ketogenesis
1. acetyl-CoA C-acetyltransferase;acetoacetyl-CoA thiolase;acetyl-CoA acetyltransferase;acetoacetyl-CoA beta-ketothiolase, EC 2.3.1.9
   2 acetyl-CoA ⇌ acetoacetyl-CoA + CoA  (system)
   Genes: NQ558_RS06885

ketolysis
1. acetyl-CoA C-acetyltransferase;acetoacetyl-CoA thiolase;acetyl-CoA acetyltransferase;acetoacetyl-CoA beta-ketothiolase, EC 2.3.1.9
   2 acetyl-CoA ⇌ acetoacetyl-CoA + CoA  (system)
   Genes: NQ558_RS06885

mevalonate pathway I
1. acetyl-CoA C-acetyltransferase;acetoacetyl-CoA thiolase;acetyl-CoA acetyltransferase;acetoacetyl-CoA beta-ketothiolase, EC 2.3.1.9
   2 acetyl-CoA ⇌ acetoacetyl-CoA + CoA  (system)
   Genes: NQ558_RS06885

mevalonate pathway II (archaea)
1. acetyl-CoA C-acetyltransferase;acetoacetyl-CoA thiolase;acetyl-CoA acetyltransferase;acetoacetyl-CoA beta-ketothiolase, EC 2.3.1.9
   2 acetyl-CoA ⇌ acetoacetyl-CoA + CoA  (system)
   Genes: NQ558_RS06885

mevalonate pathway III (archaea)
1. acetyl-CoA C-acetyltransferase;acetoacetyl-CoA thiolase;acetyl-CoA acetyltransferase;acetoacetyl-CoA beta-ketothiolase, EC 2.3.1.9
   2 acetyl-CoA ⇌ acetoacetyl-CoA + CoA  (system)
   Genes: NQ558_RS06885

polyhydroxybutanoate biosynthesis
1. acetyl-CoA C-acetyltransferase;acetoacetyl-CoA thiolase;acetyl-CoA acetyltransferase;acetoacetyl-CoA beta-ketothiolase, EC 2.3.1.9
   2 acetyl-CoA ⇌ acetoacetyl-CoA + CoA  (system)
   Genes: NQ558_RS06885

pyruvate fermentation to acetone
1. pyruvate synthase;pyruvate:ferredoxin oxidoreductase;pyruvate ferredoxin oxidoreductase;pyruvate-ferredoxin oxidoreductase, EC 1.2.7.1
   CoA + 2 Oxidized-ferredoxins + pyruvate ⇌ acetyl-CoA + CO2 + H+ + 2 Reduced-ferredoxins  (system)
   Genes: porA or NQ558_RS06010 or NQ558_RS05995
2. acetyl-CoA C-acetyltransferase;acetoacetyl-CoA thiolase;acetyl-CoA acetyltransferase;acetoacetyl-CoA beta-ketothiolase, EC 2.3.1.9
   2 acetyl-CoA ⇌ acetoacetyl-CoA + CoA  (system)
   Genes: NQ558_RS06885

L-valine biosynthesis
1. pyruvate:pyruvate acetaldehydetransferase (decarboxylating);alpha-acetolactate synthase;(S)-2-acetolactate synthase, EC 2.2.1.6
   H+ + 2 pyruvate → (S)-2-acetolactate + CO2  (system)
   Genes: ilvN or WP_040446031.1
2. (R)-2,3-dihydroxy-3-methylbutanoate isomeroreductase;(2R)-2,3-dihydroxy-3-methylbutanoate:NADP+ oxidoreductase (isomerizing), EC 1.1.1.86
   (S)-2-acetolactate + NADPH + H+ → (2R)-2,3-dihydroxy-3-methylbutanoate + NADP+  (system)
   Genes: ilvC

pyruvate fermentation to (R)-acetoin I
1. pyruvate:pyruvate acetaldehydetransferase (decarboxylating);alpha-acetolactate synthase;(S)-2-acetolactate synthase, EC 2.2.1.6
   H+ + 2 pyruvate → (S)-2-acetolactate + CO2  (system)
   Genes: ilvN or WP_040446031.1

pyruvate fermentation to (R)-acetoin II
1. pyruvate:pyruvate acetaldehydetransferase (decarboxylating);alpha-acetolactate synthase;(S)-2-acetolactate synthase, EC 2.2.1.6
   H+ + 2 pyruvate → (S)-2-acetolactate + CO2  (system)
   Genes: ilvN or WP_040446031.1

pyruvate fermentation to (S)-acetoin
1. pyruvate:pyruvate acetaldehydetransferase (decarboxylating);alpha-acetolactate synthase;(S)-2-acetolactate synthase, EC 2.2.1.6
   H+ + 2 pyruvate → (S)-2-acetolactate + CO2  (system)
   Genes: ilvN or WP_040446031.1

pyruvate fermentation to isobutanol (engineered)
1. pyruvate:pyruvate acetaldehydetransferase (decarboxylating);alpha-acetolactate synthase;(S)-2-acetolactate synthase, EC 2.2.1.6
   H+ + 2 pyruvate → (S)-2-acetolactate + CO2  (system)
   Genes: ilvN or WP_040446031.1
2. (R)-2,3-dihydroxy-3-methylbutanoate isomeroreductase;(2R)-2,3-dihydroxy-3-methylbutanoate:NADP+ oxidoreductase (isomerizing), EC 1.1.1.86
   (S)-2-acetolactate + NADPH + H+ → (2R)-2,3-dihydroxy-3-methylbutanoate + NADP+  (system)
   Genes: ilvC

acetate and ATP formation from acetyl-CoA I
1. acetate kinase, EC 2.7.2.1
   acetate + ATP ⇌ acetyl phosphate + ADP  (system)
   Genes: NQ558_RS08295
2. phosphate acetyltransferase;phosphotransacetylase, EC 2.3.1.8
   acetyl-CoA + phosphate ⇌ acetyl phosphate + CoA  (system)
   Genes: pta

acetylene degradation
1. acetate kinase, EC 2.7.2.1
   acetate + ATP ⇌ acetyl phosphate + ADP  (system)
   Genes: NQ558_RS08295
2. phosphate acetyltransferase;phosphotransacetylase, EC 2.3.1.8
   acetyl-CoA + phosphate ⇌ acetyl phosphate + CoA  (system)
   Genes: pta

ethanolamine utilization
1. acetate kinase, EC 2.7.2.1
   acetate + ATP ⇌ acetyl phosphate + ADP  (system)
   Genes: NQ558_RS08295
2. phosphate acetyltransferase;phosphotransacetylase, EC 2.3.1.8
   acetyl-CoA + phosphate ⇌ acetyl phosphate + CoA  (system)
   Genes: pta

glycine degradation (Stickland reaction)
1. acetate kinase, EC 2.7.2.1
   acetate + ATP ⇌ acetyl phosphate + ADP  (system)
   Genes: NQ558_RS08295

methanogenesis from acetate
1. acetate kinase, EC 2.7.2.1
   acetate + ATP ⇌ acetyl phosphate + ADP  (system)
   Genes: NQ558_RS08295
2. phosphate acetyltransferase;phosphotransacetylase, EC 2.3.1.8
   acetyl-CoA + phosphate ⇌ acetyl phosphate + CoA  (system)
   Genes: pta

purine nucleobases degradation I (anaerobic)
1. acetate kinase, EC 2.7.2.1
   acetate + ATP ⇌ acetyl phosphate + ADP  (system)
   Genes: NQ558_RS08295
2. methenyl tetrahydrofolate cyclohydrolase;methenyltetrahydrofolate cyclohydrolase;5,10-methenyltetrahydrofolate 5-hydrolase (decyclizing);5,10-methenyl-tetrahydropteroyl-[gamma-Glu] 5-hydrolase (decyclizing), EC 3.5.4.9
   5-10-METHENYL-THF-GLU-N + H2O ⇌ FORMYL-THF-GLU-N + H+  (system)
   Genes: folD

pyruvate fermentation to acetate II
1. acetate kinase, EC 2.7.2.1
   acetate + ATP ⇌ acetyl phosphate + ADP  (system)
   Genes: NQ558_RS08295
2. phosphate acetyltransferase;phosphotransacetylase, EC 2.3.1.8
   acetyl-CoA + phosphate ⇌ acetyl phosphate + CoA  (system)
   Genes: pta

palmitoleate biosynthesis I (from (5Z)-dodec-5-enoate)
1. 3-oxo-cis-Delta9-hexadecenoyl-[acp] reductase, EC 1.1.1.100
   3-oxo-cis-D9-hexadecenoyl-ACPs + NADPH + H+ → 3-hydroxy-cis-D9-hexaecenoyl-ACPs + NADP+  (system)
   Genes: ymfI
2. 3-oxo-cis-Delta7-tetradecenoyl-[acp] reductase, EC 1.1.1.100
   3-oxo-cis-D7-tetradecenoyl-ACPs + NADPH + H+ → 3-hydroxy-cis-D7-tetraecenoyl-ACPs + NADP+  (system)
   Genes: ymfI

palmitate biosynthesis I (animals and fungi)
1. (R)3-hydroxydecenoyl-[acp]-[acyl-carrier protein]hydro-lyase (trans-Delta2-decenoyl-[acyl-carrier-protein]-forming);(R)-3-hydroxydecanoyl-[acp] dehydratase;(3R)-3-hydroxydecanoyl-[acyl-carrier protein] dehydratase;3-hydroxydecanoyl-[acp] dehydrase;(3R)-3-hydroxydecanoyl-[acp] dehydratase;3-hydroxydecanoyl-[acyl-carrier-protein] dehydratase, EC 2.3.1.86, 2.3.1.85, 4.2.1.59
   (R)-3-Hydroxydecanoyl-[acyl-carrier protein] → O-(S-2E-decenoylpantetheine-4'-phosphoryl)-L-serine residue + H2O  (system)
   Genes: fabZ
2. acetoacetyl-[acp] reductase;acetoacyl-[acp] reductase;acetoacetyl-[acyl-carrier-protein]:NADPH+ oxidoreductase;acetoacetyl-[acyl-carrier protein] reductase;3-oxoacyl-[acyl-carrier-protein] reductase, EC 2.3.1.86, 2.3.1.85, 1.1.1.100
   Acetoacetyl-ACP + NADPH + H+ → Beta-3-hydroxybutyryl-ACPs + NADP+  (system)
   Genes: ymfI

palmitate biosynthesis II (bacteria and plants)
1. (R)3-hydroxydecenoyl-[acp]-[acyl-carrier protein]hydro-lyase (trans-Delta2-decenoyl-[acyl-carrier-protein]-forming);(R)-3-hydroxydecanoyl-[acp] dehydratase;(3R)-3-hydroxydecanoyl-[acyl-carrier protein] dehydratase;3-hydroxydecanoyl-[acp] dehydrase;(3R)-3-hydroxydecanoyl-[acp] dehydratase;3-hydroxydecanoyl-[acyl-carrier-protein] dehydratase, EC 2.3.1.86, 2.3.1.85, 4.2.1.59
   (R)-3-Hydroxydecanoyl-[acyl-carrier protein] → O-(S-2E-decenoylpantetheine-4'-phosphoryl)-L-serine residue + H2O  (system)
   Genes: fabZ
2. acetoacetyl-[acp] reductase;acetoacyl-[acp] reductase;acetoacetyl-[acyl-carrier-protein]:NADPH+ oxidoreductase;acetoacetyl-[acyl-carrier protein] reductase;3-oxoacyl-[acyl-carrier-protein] reductase, EC 2.3.1.86, 2.3.1.85, 1.1.1.100
   Acetoacetyl-ACP + NADPH + H+ → Beta-3-hydroxybutyryl-ACPs + NADP+  (system)
   Genes: ymfI

fatty acid elongation -- saturated
1. NADPH-dependent beta-ketoacyl reductase;(3R)-3-hydroxyacyl-[acyl-carrier protein]:NADP+ oxidoreductase;3-oxoacyl-[ACP] reductase, EC 2.3.1.86, 2.3.1.85, 1.1.1.100
   3-Oxoacyl-[acyl-carrier protein] + NADPH + H+ → NADP+ + (R)-3-Hydroxyacyl-[acyl-carrier protein]  (system)
   Genes: ymfI

D-serine metabolism
1. serine racemase, EC 5.1.1.18
   L-serine → D-serine  (system)
   Genes: WP_156774989.1

vancomycin resistance II
1. serine racemase, EC 5.1.1.18
   L-serine → D-serine  (system)
   Genes: WP_156774989.1

di-trans,poly-cis-undecaprenyl phosphate biosynthesis
1. di-trans,poly-cis-decaprenyl diphosphate:isopentenyl-diphosphate undecaprenylcistransferase, EC 2.5.1.31
   8 isopentenyl diphosphate + (2E,6E)-farnesyl diphosphate → 8 diphosphate + di-trans,octa-cis-undecaprenyl diphosphate  (system)
   Genes: NQ558_RS07285
2. undecaprenyl pyrophosphate phosphatase, EC 3.6.1.27
   di-trans,octa-cis-undecaprenyl diphosphate + H2O → di-trans,octa-cis-undecaprenyl phosphate + H+ + phosphate  (system)
   Genes: WP_005362104.1

oleandomycin activation/inactivation
1. glucosyl-oleandomycin glucohydrolase
   glucosyl-oleandomycin + H2O → D-Glucose + oleandomycin  (system)
   Genes: NQ558_RS01855
   Evidence: PMID 1530845
2. glucosyl-oleandomycin-exporting ATPase, EC 7.6.2.2
   ATP + H2O → ADP + H+ + phosphate  (system)
   Genes: NQ558_RS11725 or NQ558_RS07205 or abc-f

cis-vaccenate biosynthesis
1. 3-oxo-cis-vaccenoyl-[acp] reductase, EC 1.1.1.100
   3-oxo-cis-vaccenoyl-ACPs + NADPH + H+ → NADP+ + (R)-3-hydroxy-cis-vacc-11-enoyl-[acp]  (system)
   Genes: ymfI

peptidoglycan biosynthesis IV (Enterococcus faecium)
1. UDP-N-acetylmuramoyl-L-alanyl-D-glutamyl-meso-2,6-diaminopimelyl-D-alanyl-D-alanine:di-trans,poly-cis-undecaprenyl phosphate phospho-N-acetylmuramoyl-pentapeptide-transferase, EC 2.7.8.13
   UDP-N-acetyl-alpha-D-muramoyl-L-alanyl-gamma-D-glutamyl-L-lysyl-D-alanyl-D-alanine + di-trans,octa-cis-undecaprenyl phosphate ⇌ undecaprenyl-diphospho-N-acetylmuramoyl-L-alanyl-gamma-D-glutamyl-L-lysyl- D-alanyl-D-alanine + UMP  (system)
   Genes: mraY
2. UDP-N-acetylglucosamine--N-acetylmuramyl-(pentapeptide) pyrophosphoryl-undecaprenol N-acetylglucosamine transferase, EC 2.4.1.227
   undecaprenyl-diphospho-N-acetylmuramoyl-L-alanyl-gamma-D-glutamyl-L-lysyl- D-alanyl-D-alanine + UDP-N-acetyl-alpha-D-glucosamine → ditrans,octacis-undecaprenyldiphospho-N-acetyl-(N-acetyl-beta-D-glucosaminyl)muramoyl-L-alanyl-gamma-D-glutamyl-L-lysyl-D-alanyl-D-alanine + H+ + UDP  (system)
   Genes: NQ558_RS02615

fatty acid biosynthesis initiation II
1. [acyl-carrier-protein] S-acetyltransferase;acetyl CoA:ACP transacylase;acetyl-CoA:ACP transacylase, EC 2.3.1.86, 2.3.1.85, 2.3.1.38
   acetyl-CoA + Acyl carrier protein ⇌ Acetyl-ACP + CoA  (system)
   Genes: NQ558_RS10470

superpathway of fatty acid biosynthesis initiation (E. coli)
1. [acyl-carrier-protein] S-acetyltransferase;acetyl CoA:ACP transacylase;acetyl-CoA:ACP transacylase, EC 2.3.1.86, 2.3.1.85, 2.3.1.38
   acetyl-CoA + Acyl carrier protein ⇌ Acetyl-ACP + CoA  (system)
   Genes: NQ558_RS10470

phosphopantothenate biosynthesis I
1. 3-methyl-2-oxobutanoate hydroxymethyltransferase;ketopantoate hydroxymethyltransferase, EC 2.1.2.11
   3-methyl-2-oxobutanoate + (-)CH2H4folate + H2O ⇌ 2-dehydropantoate + H4PteGlun  (system)
   Genes: panB
2. pantoate:beta-alanine ligase;pantoate beta-alanine ligase;pantothenate synthetase, EC 6.3.2.1
   ATP + beta-alanine + (R)-pantoate → AMP + (R)-pantothenate + diphosphate + H+  (system)
   Genes: panC

gondoate biosynthesis (anaerobic)
1. (2E,11Z)-icosa-2,11-dienoyl-[acp] reductase, EC 1.3.1.9
   2E-11Z-icosa-2-11-dienoyl-ACPs + NADH + H+ → 11Z-icos-11-enoyl-ACPs + NAD+  (system)
   Genes: fabK
2. (11Z)-3-oxo-icos-11-enoyl-[acp] reductase, EC 1.1.1.100
   11Z-3-oxo-icos-11-enoyl-ACPs + NADPH + H+ → 3R-11Z-3-hydroxy-icos-11-enoyl-ACPs + NADP+  (system)
   Genes: fabG

4-coumarate degradation (aerobic)
1. 4-coumaroyl-CoA synthetase;4-coumarate coenzyme A ligase;4-coumarate:CoA ligase;4-coumarate--CoA ligase;4-coumarate-CoA ligase, EC 6.2.1.12
   ATP + CoA + 4-coumarate → AMP + (E)-4-coumaroyl-CoA + diphosphate  (system)
   Genes: NQ558_RS07675

4-coumarate degradation (anaerobic)
1. 4-coumaroyl-CoA synthetase;4-coumarate coenzyme A ligase;4-coumarate:CoA ligase;4-coumarate--CoA ligase;4-coumarate-CoA ligase, EC 6.2.1.12
   ATP + CoA + 4-coumarate → AMP + (E)-4-coumaroyl-CoA + diphosphate  (system)
   Genes: NQ558_RS07675

4-hydroxybenzoate biosynthesis III (plants)
1. 4-coumaroyl-CoA synthetase;4-coumarate coenzyme A ligase;4-coumarate:CoA ligase;4-coumarate--CoA ligase;4-coumarate-CoA ligase, EC 6.2.1.12
   ATP + CoA + 4-coumarate → AMP + (E)-4-coumaroyl-CoA + diphosphate  (system)
   Genes: NQ558_RS07675

6-gingerol analog biosynthesis (engineered)
1. 4-coumaroyl-CoA synthetase;4-coumarate coenzyme A ligase;4-coumarate:CoA ligase;4-coumarate--CoA ligase;4-coumarate-CoA ligase, EC 6.2.1.12
   ATP + CoA + 4-coumarate → AMP + (E)-4-coumaroyl-CoA + diphosphate  (system)
   Genes: NQ558_RS07675

coumarins biosynthesis (engineered)
1. 4-coumaroyl-CoA synthetase;4-coumarate coenzyme A ligase;4-coumarate:CoA ligase;4-coumarate--CoA ligase;4-coumarate-CoA ligase, EC 6.2.1.12
   ATP + CoA + 4-coumarate → AMP + (E)-4-coumaroyl-CoA + diphosphate  (system)
   Genes: NQ558_RS07675
2. trans-caffeate--CoA ligase;trans-caffeate:CoA ligase;trans-caffeate coenzyme A ligase;caffeoyl-CoA synthetase;caffeate-CoA ligase, EC 6.2.1.12
   ATP + CoA + trans-caffeate → AMP + trans-caffeoyl-CoA + diphosphate  (system)
   Genes: NQ558_RS07675

flavonoid biosynthesis
1. 4-coumaroyl-CoA synthetase;4-coumarate coenzyme A ligase;4-coumarate:CoA ligase;4-coumarate--CoA ligase;4-coumarate-CoA ligase, EC 6.2.1.12
   ATP + CoA + 4-coumarate → AMP + (E)-4-coumaroyl-CoA + diphosphate  (system)
   Genes: NQ558_RS07675

flavonoid di-C-glucosylation
1. 4-coumaroyl-CoA synthetase;4-coumarate coenzyme A ligase;4-coumarate:CoA ligase;4-coumarate--CoA ligase;4-coumarate-CoA ligase, EC 6.2.1.12
   ATP + CoA + 4-coumarate → AMP + (E)-4-coumaroyl-CoA + diphosphate  (system)
   Genes: NQ558_RS07675

naringenin biosynthesis (engineered)
1. 4-coumaroyl-CoA synthetase;4-coumarate coenzyme A ligase;4-coumarate:CoA ligase;4-coumarate--CoA ligase;4-coumarate-CoA ligase, EC 6.2.1.12
   ATP + CoA + 4-coumarate → AMP + (E)-4-coumaroyl-CoA + diphosphate  (system)
   Genes: NQ558_RS07675

phaselate biosynthesis
1. 4-coumaroyl-CoA synthetase;4-coumarate coenzyme A ligase;4-coumarate:CoA ligase;4-coumarate--CoA ligase;4-coumarate-CoA ligase, EC 6.2.1.12
   ATP + CoA + 4-coumarate → AMP + (E)-4-coumaroyl-CoA + diphosphate  (system)
   Genes: NQ558_RS07675

phenylpropanoid biosynthesis
1. 4-coumaroyl-CoA synthetase;4-coumarate coenzyme A ligase;4-coumarate:CoA ligase;4-coumarate--CoA ligase;4-coumarate-CoA ligase, EC 6.2.1.12
   ATP + CoA + 4-coumarate → AMP + (E)-4-coumaroyl-CoA + diphosphate  (system)
   Genes: NQ558_RS07675

rosmarinic acid biosynthesis I
1. 4-coumaroyl-CoA synthetase;4-coumarate coenzyme A ligase;4-coumarate:CoA ligase;4-coumarate--CoA ligase;4-coumarate-CoA ligase, EC 6.2.1.12
   ATP + CoA + 4-coumarate → AMP + (E)-4-coumaroyl-CoA + diphosphate  (system)
   Genes: NQ558_RS07675

umbelliferone biosynthesis
1. 4-coumaroyl-CoA synthetase;4-coumarate coenzyme A ligase;4-coumarate:CoA ligase;4-coumarate--CoA ligase;4-coumarate-CoA ligase, EC 6.2.1.12
   ATP + CoA + 4-coumarate → AMP + (E)-4-coumaroyl-CoA + diphosphate  (system)
   Genes: NQ558_RS07675

xanthohumol biosynthesis
1. 4-coumaroyl-CoA synthetase;4-coumarate coenzyme A ligase;4-coumarate:CoA ligase;4-coumarate--CoA ligase;4-coumarate-CoA ligase, EC 6.2.1.12
   ATP + CoA + 4-coumarate → AMP + (E)-4-coumaroyl-CoA + diphosphate  (system)
   Genes: NQ558_RS07675

NADH repair
1. NADHX epimerase, EC 5.1.99.6
   (R)-NADHX → (S)-NADHX  (system)
   Genes: NQ558_RS07835
   Evidence: PMID 21994945

androstenedione degradation
1. 3-[(3aS,4S,7aS)-7a-methyl-1,5-dioxo-octahydro-1H-inden-4-yl]propanoyl:CoA ligase;acyl-CoA synthetase, EC 6.2.1.41
   ATP + CoA + 3-[(3aS,4S,7aS)-7a-methyl-1,5-dioxo-octahydro-1H-inden-4-yl]propanoate → AMP + 3-[(3aS,4S,7aS)-7a-methyl-1,5-dioxo-octahydro-1H-inden-4-yl]propanoyl-CoA + diphosphate  (system)
   Genes: NQ558_RS01110

4-aminobutanoate degradation V
1. butyryl-CoA dehydrogenase;butanoyl-CoA dehydrogenase, EC 1.3.8.1
   butanoyl-CoA + ETF-Oxidized + H+ ⇌ crotonyl-CoA + ETF-Reduced  (system)
   Genes: NQ558_RS06900
   Evidence: PMID 13130521, 13319294, 13130522, 7601336

succinate fermentation to butanoate
1. butyryl-CoA dehydrogenase;butanoyl-CoA dehydrogenase, EC 1.3.8.1
   butanoyl-CoA + ETF-Oxidized + H+ ⇌ crotonyl-CoA + ETF-Reduced  (system)
   Genes: NQ558_RS06900
   Evidence: PMID 13130521, 13319294, 13130522, 7601336

C4 photosynthetic carbon assimilation cycle, NAD-ME type
1. aspartate aminotransferase;aspartate transaminase, EC 2.6.1.1
   2-oxoglutarate + L-aspartate ⇌ L-glutamate + oxaloacetate  (system)
   Genes: NQ558_RS07030

L-asparagine degradation III (mammalian)
1. aspartate aminotransferase;aspartate transaminase, EC 2.6.1.1
   2-oxoglutarate + L-aspartate ⇌ L-glutamate + oxaloacetate  (system)
   Genes: NQ558_RS07030

L-aspartate biosynthesis
1. aspartate aminotransferase;aspartate transaminase, EC 2.6.1.1
   2-oxoglutarate + L-aspartate ⇌ L-glutamate + oxaloacetate  (system)
   Genes: NQ558_RS07030

L-aspartate degradation I
1. aspartate aminotransferase;aspartate transaminase, EC 2.6.1.1
   2-oxoglutarate + L-aspartate ⇌ L-glutamate + oxaloacetate  (system)
   Genes: NQ558_RS07030

L-aspartate degradation II
1. aspartate aminotransferase;aspartate transaminase, EC 2.6.1.1
   2-oxoglutarate + L-aspartate ⇌ L-glutamate + oxaloacetate  (system)
   Genes: NQ558_RS07030

L-glutamate degradation II
1. aspartate aminotransferase;aspartate transaminase, EC 2.6.1.1
   2-oxoglutarate + L-aspartate ⇌ L-glutamate + oxaloacetate  (system)
   Genes: NQ558_RS07030

3-hydroxypropanoate cycle
1. acetyl-CoA carboxyltransferase;acetyl-CoA carboxylase;acetyl-CoA carboxytransferase;acetyl/propionyl-coa carboxylase alpha chain;Biotin carboxylase;acetyl CoA carboxytransferase, EC 2.1.3.15
   acetyl-CoA + a [BCCP dimer]-N6-carboxybiotinyl-L-lysine → malonyl-CoA + a [BCCP dimer]-N6-biotinyl-L-lysine  (system)
   Genes: NQ558_RS10425
2. propionyl-CoA carboxylase;propionyl CoA carboxylase, EC 6.4.1.3
   ATP + hydrogencarbonate + propanoyl-CoA ⇌ ADP + (S)-methylmalonyl-CoA + H+ + phosphate  (system)
   Genes: NQ558_RS08210

biotin-carboxyl carrier protein assembly
1. acetyl-CoA carboxyltransferase;acetyl-CoA carboxylase;acetyl-CoA carboxytransferase;acetyl/propionyl-coa carboxylase alpha chain;Biotin carboxylase;acetyl CoA carboxytransferase, EC 2.1.3.15
   acetyl-CoA + a [BCCP dimer]-N6-carboxybiotinyl-L-lysine → malonyl-CoA + a [BCCP dimer]-N6-biotinyl-L-lysine  (system)
   Genes: NQ558_RS10425
2. biotin--[acetyl-CoA carboxylase] synthetase;biotin-[acetyl-CoA-carboxylase] ligase, EC 6.3.4.15
   ATP + 3-methylcrotonoyl-CoA-carboxylase-lysine + biotin → AMP + BCCP-biotin-L-lysine + diphosphate + H+  (system)
   Genes: NQ558_RS06190

candicidin biosynthesis
1. acetyl-CoA carboxyltransferase;acetyl-CoA carboxylase;acetyl-CoA carboxytransferase;acetyl/propionyl-coa carboxylase alpha chain;Biotin carboxylase;acetyl CoA carboxytransferase, EC 2.1.3.15
   acetyl-CoA + a [BCCP dimer]-N6-carboxybiotinyl-L-lysine → malonyl-CoA + a [BCCP dimer]-N6-biotinyl-L-lysine  (system)
   Genes: NQ558_RS10425

glyoxylate assimilation
1. acetyl-CoA carboxyltransferase;acetyl-CoA carboxylase;acetyl-CoA carboxytransferase;acetyl/propionyl-coa carboxylase alpha chain;Biotin carboxylase;acetyl CoA carboxytransferase, EC 2.1.3.15
   acetyl-CoA + a [BCCP dimer]-N6-carboxybiotinyl-L-lysine → malonyl-CoA + a [BCCP dimer]-N6-biotinyl-L-lysine  (system)
   Genes: NQ558_RS10425

acetone degradation III (to propane-1,2-diol)
1. L-1,2-propanediol dehydrogenase;L-1,2-propanediol reductase
   NAD+ + (S)-propane-1,2-diol ⇌ acetol + NADH + H+  (system)
   Genes: NQ558_RS06550

fatty acid biosynthesis (plant mitochondria)
1. malonyl CoA-acyl carrier protein transacylase;[acyl-carrier-protein] S-malonyltransferase;[acp] S-malonyltransferase;malonyl-CoA:ACP transacylase;[acyl-carrier protein] S-malonyltransferase;malonyl CoA-acyl carrier protein transacylase, mitochondrial;malonyl-CoA:[acyl-carrier protein] S-malonyltransferase, EC 2.3.1.86, 2.3.1.85, 2.3.1.39
   Acyl carrier protein + malonyl-CoA → CoA + Malonyl-acyl-carrierprotein-  (system)
   Genes: fabD

mupirocin biosynthesis
1. malonyl CoA-acyl carrier protein transacylase;[acyl-carrier-protein] S-malonyltransferase;[acp] S-malonyltransferase;malonyl-CoA:ACP transacylase;[acyl-carrier protein] S-malonyltransferase;malonyl CoA-acyl carrier protein transacylase, mitochondrial;malonyl-CoA:[acyl-carrier protein] S-malonyltransferase, EC 2.3.1.86, 2.3.1.85, 2.3.1.39
   Acyl carrier protein + malonyl-CoA → CoA + Malonyl-acyl-carrierprotein-  (system)
   Genes: fabD

octanoyl-[acyl-carrier protein] biosynthesis (mitochondria, yeast)
1. malonyl CoA-acyl carrier protein transacylase;[acyl-carrier-protein] S-malonyltransferase;[acp] S-malonyltransferase;malonyl-CoA:ACP transacylase;[acyl-carrier protein] S-malonyltransferase;malonyl CoA-acyl carrier protein transacylase, mitochondrial;malonyl-CoA:[acyl-carrier protein] S-malonyltransferase, EC 2.3.1.86, 2.3.1.85, 2.3.1.39
   Acyl carrier protein + malonyl-CoA → CoA + Malonyl-acyl-carrierprotein-  (system)
   Genes: fabD
2. acetoacetyl-[acp] reductase;acetoacyl-[acp] reductase;acetoacetyl-[acyl-carrier-protein]:NADPH+ oxidoreductase;acetoacetyl-[acyl-carrier protein] reductase;3-oxoacyl-[acyl-carrier-protein] reductase, EC 2.3.1.86, 2.3.1.85, 1.1.1.100
   Acetoacetyl-ACP + NADPH + H+ → Beta-3-hydroxybutyryl-ACPs + NADP+  (system)
   Genes: ymfI

L-glutamate degradation VII (to butanoate)
1. pyruvate synthase;pyruvate:ferredoxin oxidoreductase;pyruvate ferredoxin oxidoreductase;pyruvate-ferredoxin oxidoreductase, EC 1.2.7.1
   CoA + 2 Oxidized-ferredoxins + pyruvate ⇌ acetyl-CoA + CO2 + H+ + 2 Reduced-ferredoxins  (system)
   Genes: porA or NQ558_RS06010 or NQ558_RS05995

pyruvate fermentation to acetate I
1. pyruvate synthase;pyruvate:ferredoxin oxidoreductase;pyruvate ferredoxin oxidoreductase;pyruvate-ferredoxin oxidoreductase, EC 1.2.7.1
   CoA + 2 Oxidized-ferredoxins + pyruvate ⇌ acetyl-CoA + CO2 + H+ + 2 Reduced-ferredoxins  (system)
   Genes: porA or NQ558_RS06010 or NQ558_RS05995

pyruvate fermentation to acetate III
1. pyruvate synthase;pyruvate:ferredoxin oxidoreductase;pyruvate ferredoxin oxidoreductase;pyruvate-ferredoxin oxidoreductase, EC 1.2.7.1
   CoA + 2 Oxidized-ferredoxins + pyruvate ⇌ acetyl-CoA + CO2 + H+ + 2 Reduced-ferredoxins  (system)
   Genes: porA or NQ558_RS06010 or NQ558_RS05995

pyruvate fermentation to acetate VI
1. pyruvate synthase;pyruvate:ferredoxin oxidoreductase;pyruvate ferredoxin oxidoreductase;pyruvate-ferredoxin oxidoreductase, EC 1.2.7.1
   CoA + 2 Oxidized-ferredoxins + pyruvate ⇌ acetyl-CoA + CO2 + H+ + 2 Reduced-ferredoxins  (system)
   Genes: porA or NQ558_RS06010 or NQ558_RS05995

pyruvate fermentation to acetate VII
1. pyruvate synthase;pyruvate:ferredoxin oxidoreductase;pyruvate ferredoxin oxidoreductase;pyruvate-ferredoxin oxidoreductase, EC 1.2.7.1
   CoA + 2 Oxidized-ferredoxins + pyruvate ⇌ acetyl-CoA + CO2 + H+ + 2 Reduced-ferredoxins  (system)
   Genes: porA or NQ558_RS06010 or NQ558_RS05995

pyruvate fermentation to ethanol III
1. pyruvate synthase;pyruvate:ferredoxin oxidoreductase;pyruvate ferredoxin oxidoreductase;pyruvate-ferredoxin oxidoreductase, EC 1.2.7.1
   CoA + 2 Oxidized-ferredoxins + pyruvate ⇌ acetyl-CoA + CO2 + H+ + 2 Reduced-ferredoxins  (system)
   Genes: porA or NQ558_RS06010 or NQ558_RS05995

reductive monocarboxylic acid cycle
1. pyruvate synthase;pyruvate:ferredoxin oxidoreductase;pyruvate ferredoxin oxidoreductase;pyruvate-ferredoxin oxidoreductase, EC 1.2.7.1
   CoA + 2 Oxidized-ferredoxins + pyruvate ⇌ acetyl-CoA + CO2 + H+ + 2 Reduced-ferredoxins  (system)
   Genes: porA or NQ558_RS06010 or NQ558_RS05995
2. pyruvate formate-lyase;pyruvate formate lyase, EC 2.3.1.54
   acetyl-CoA + formate ⇌ CoA + pyruvate  (system)
   Genes: grcA3

8-amino-7-oxononanoate biosynthesis I
1. 3-oxo-glutaryl-[acp] methyl ester reductase, EC 1.1.1.100
   3-Ketoglutaryl-ACP-methyl-ester + NADPH + H+ → 3-Hydroxyglutaryl-ACP-methyl-ester + NADP+  (system)
   Genes: ymfI
2. 3-oxo-pimeloyl-[acp] methyl ester reductase, EC 1.1.1.100
   3-Ketopimeloyl-ACP-methyl-esters + NADPH + H+ → 3-hydroxypimeloyl-ACP-methyl-esters + NADP+  (system)
   Genes: ymfI

cellulose and hemicellulose degradation (cellulolosome)
1. feruloyl esterase;4-hydroxy-3-methoxycinnamoyl-sugar hydrolase, EC 3.1.1.73
   Feruloyl-polysaccharides + H2O → ferulate + H+ + Polysaccharides  (system)
   Genes: NQ558_RS00635

methanofuran biosynthesis
1. 2-furaldehyde phosphate aminotransferase, EC 2.6.1.108
   (5-formylfuran-3-yl)methyl phosphate + L-alanine → [5-(aminomethyl)furan-3-yl]methyl phosphate + pyruvate  (system)
   Genes: NQ558_RS04180

thioredoxin pathway
1. thioredoxin reductase, EC 1.8.1.9
   NADPH + Ox-Thioredoxin + H+ → NADP+ + Red-Thioredoxin  (system)
   Genes: WP_040446513.1

gallate biosynthesis
1. 3-dehydroquinate dehydratase, EC 4.2.1.10
   3-dehydroquinate ⇌ 3-dehydroshikimate + H2O  (system)
   Genes: WP_005360788.1

quinate degradation I
1. 3-dehydroquinate dehydratase, EC 4.2.1.10
   3-dehydroquinate ⇌ 3-dehydroshikimate + H2O  (system)
   Genes: WP_005360788.1

quinate degradation II
1. 3-dehydroquinate dehydratase, EC 4.2.1.10
   3-dehydroquinate ⇌ 3-dehydroshikimate + H2O  (system)
   Genes: WP_005360788.1

alpha-dystroglycan glycosylation
1. ribitol-5-phosphate cytidylyltransferase;D-ribitol-5-phosphate cytidylyltransferase, EC 2.7.7.40
   D-ribitol 5-phosphate + CTP + H+ → CDP-ribitol + diphosphate  (system)
   Genes: NQ558_RS02535

acetan biosynthesis
1. undecaprenyl-phosphate glucose phosphotransferase, EC 2.7.8.31
   UDP-alpha-D-glucose + di-trans,octa-cis-undecaprenyl phosphate → alpha-D-glucopyranosyl-diphosphoundecaprenol + UMP  (system)
   Genes: NQ558_RS02865

xanthan biosynthesis
1. undecaprenyl-phosphate glucose phosphotransferase, EC 2.7.8.31
   UDP-alpha-D-glucose + di-trans,octa-cis-undecaprenyl phosphate → alpha-D-glucopyranosyl-diphosphoundecaprenol + UMP  (system)
   Genes: NQ558_RS02865

juvenile hormone III biosynthesis I
1. farnesyl diphosphate phosphohydrolase;farnesyl diphosphate phosphatase, EC 3.6.1.68
   (2E,6E)-farnesyl diphosphate + H2O → (2E,6E)-farnesyl phosphate + H+ + phosphate  (system)
   Genes: WP_005362104.1
   Evidence: PMID 19168029